Cardiolipin Biosynthesis CL(12:0/14:1(9Z)/18:1(9Z)/26:1(11Z)) (SMP0005945, PW006743)

Organism: Saccharomyces cerevisiae
Category: Metabolite Pathway / Metabolic

Description
The biosynthesis of cardiolipin (CL) begins in the endoplasmic reticulum. Glycerone phosphate interacts with an NADPH resulting in the release of NADP and glycerol 3-phosphate. Glycerol 3-phosphate reacts with glycerol-3-phosphate O-acyltransferase resulting in the release of 1-acyl-sn-glycerol 3-phosphate (lysophosphatidic acid or LysoPA). The resulting compound reacts with an acyl-CoA via lysophosphatidate acyltransferase, resulting in the release of a phosphatidic acid (PA or 1,2-diacyl-sn-glycerol 3-phosphate). Phosphatidic acid is transported to the mitochondrial outer membrane. Once in, it gets transported into the mitochondrial inner membrane. The phosphatidic acid reacts with cytidine triphosphate through a phosphatidate cytidyltransferase resulting in the release of a CDP-diacylglycerol (CDP-DG). The resulting compound reacts with a glycerol 3-phosphate through a CDP-diacylglycerol-glycerol-3-phosphate 3-phosphatidyltransferase resulting in the release of cytidine monophosphate and phosphatidylglycerophosphate (PGP). PGP reacts with phosphatidylglycerophosphatase GEP4 resulting in the release of phosphatidylglycerol (PG). PG reacts with a CDP-DG through a cardiolipin synthase resulting in the release of CL and cytidine monophosphate. Cardiolipin remodelling begins with the removal of an acyl chain to form 1-monolysocardiolipin (1-MLCL) via the lipase Cld1p. This is followed by the enzyme Taz1p transferring an acyl chain from a phospholipid (e.g. phosphatidylcholine) to reform cardiolipin.

Reactions
1. Hydrogen Ion + Glycerone phosphate + NADPH => NADP + Glycerol 3-phosphate
2. (2E)-Hexadecenoyl-CoA + Glycerol 3-phosphate => Coenzyme A + 1-palmitoylglycerol 3-phosphate; catalyst: Glycerol-3-phosphate O-acyltransferase (GPT2, SCT1)
3. Palmityl-CoA + 1-palmitoylglycerol 3-phosphate => Coenzyme A + PA(12:0/14:1(9Z)); catalyst: oleoyl-CoA: lysophosphatidate acyltransferase (LOA1, ALE1, TGL4, SLC1, TGL5)
4. Transport: PA(12:0/14:1(9Z)) [Mitochondrial Outer Membrane] => PA(12:0/14:1(9Z)) [Inner Membrane]; transporter: Ups1/Mdm35p heterodimer (UPS1, MDM35)
5. Transport: PA(12:0/14:1(9Z)) [Endoplasmic Reticulum] => PA(12:0/14:1(9Z)) [Mitochondrial Outer Membrane]; transporter: ERMES COMPLEX (MMM1, MDM12, MDM10, MDM34)
6. PA(12:0/14:1(9Z)) + Cytidine triphosphate + Hydrogen Ion => CDP-DG(12:0/14:1(9Z)) + Pyrophosphate; catalyst: Phosphatidate cytidylyltransferase (CDS1, TAM41); EC 2.7.7.41
7. CDP-DG(12:0/14:1(9Z)) + Glycerol 3-phosphate => Cytidine monophosphate + PGP(16:0/16:0) + Hydrogen Ion; catalyst: CDP-diacylglycerol--glycerol-3-phosphate 3-phosphatidyltransferase (PGS1); EC 2.7.8.5
8. Water + PGP(16:0/16:0) => PG(16:0/16:0) + Phosphate; catalyst: Phosphatidylglycerophosphatase GEP4, mitochondrial (GEP4); EC 3.1.3.27
9. CDP-DG(18:1(9Z)/26:1(11Z)) + PG(16:0/16:0) => Cytidine monophosphate + Hydrogen Ion + CL(12:0/14:1(9Z)/18:1(9Z)/26:1(11Z)); catalyst: Cardiolipin synthase (CMP-forming) (CRD1); EC 2.7.8.41
10. CL(12:0/14:1(9Z)/18:1(9Z)/26:1(11Z)) => CL(12:0/14:1(9Z)/18:1(9Z)/26:1(11Z)) (the change is not specified)
11. CL(12:0/14:1(9Z)/18:1(9Z)/26:1(11Z)) => 1-MLCL(0:0/12:0/14:1(9Z)/18:1(9Z)); catalyst: lipase Cldp1 (CENPK1137D_3078)
12. 1-MLCL(0:0/12:0/14:1(9Z)/18:1(9Z)) => 2-MLCL(12:0/14:1(9Z)/18:1(9Z)/0:0)
13. 2-MLCL(12:0/14:1(9Z)/18:1(9Z)/0:0) => 2-MLCL(12:0/14:1(9Z)/18:1(9Z)/0:0) (the change is not specified)
14. 2-MLCL(12:0/14:1(9Z)/18:1(9Z)/0:0) => CL(12:0/14:1(9Z)/18:1(9Z)/26:1(11Z)); catalyst: transacylase Taz1p (CENPK1137D_1833)

Proteins
Glycerol-3-phosphate O-acyltransferase 2 (GPT2, P36148); Glycerol-3-phosphate O-acyltransferase 1 (SCT1, P32784); acyl-CoA:lyso-phospholipid acyltransferase (ALE1, Q08548); Probable 1-acyl-sn-glycerol-3-phosphate acyltransferase (SLC1, P33333); Lipase 4 (TGL4, P36165); Lysophosphatidic acid:oleoyl-CoA acyltransferase 1 (LOA1, Q06508); Lipase 5 (TGL5, Q12043); CDP-diacylglycerol--glycerol-3-phosphate 3-phosphatidyltransferase (PGS1, P25578); Phosphatidate cytidylyltransferase, mitochondrial (TAM41, P53230); Phosphatidylglycerophosphatase GEP4, mitochondrial (GEP4, P38812); Protein UPS1, mitochondrial (UPS1, Q05776); Mitochondrial distribution and morphology protein 34 (MDM34, P53083); Phosphatidate cytidylyltransferase (CDS1, P38221); Mitochondrial distribution and morphology protein 35 (MDM35, O60200); Maintenance of mitochondrial morphology protein 1 (MMM1, P41800); Mitochondrial distribution and morphology protein 10 (MDM10, P18409); Mitochondrial distribution and morphology protein 12 (MDM12, Q92328); Cardiolipin synthase (CMP-forming) (CRD1, Q07560); lipase Cldp1 (CENPK1137D_3078, N1P9W4); transacylase Taz1p (CENPK1137D_1833, N1NWI7)

Metabolites
(2E)-Hexadecenoyl-CoA; 1-MLCL(0:0/12:0/14:1(9Z)/18:1(9Z)); 1-palmitoylglycerol 3-phosphate; 2-MLCL(12:0/14:1(9Z)/18:1(9Z)/0:0); CDP-DG(12:0/14:1(9Z)); CDP-DG(18:1(9Z)/26:1(11Z)); CL(12:0/14:1(9Z)/18:1(9Z)/26:1(11Z)); Coenzyme A; Cytidine monophosphate; Cytidine triphosphate; Glycerol 3-phosphate; Glycerone phosphate; Hydrogen Ion; NADP; NADPH; PA(12:0/14:1(9Z)); PG(16:0/16:0); PGP(16:0/16:0); Palmityl-CoA; Phosphate; Pyrophosphate; Water

References
PMID 8196651, PMID 7961476, PMID 15210723, PMID 7476212, PMID 8789261, PMID 9169874, PMID 11544256, PMID 8196765, PMID 24374639, PMID 7608137, PMID 1332308, PMID 8972579, PMID 8203164